bin32.mdl (vicru93/Community-scale-metabolic-modelling-in-AD): Pentose phosphate pathway
Organism: an organism or community that the file does not name
10 reactions and 13 genes.
The model file names no subsystems; reactions are grouped by the subsystem or pathway that their identifiers have in BiGG, VMH, KEGG or MetaCyc, so a group may be only a fragment of its pathway.

1. 2-dehydro-3-deoxy-D-gluconate-6-phosphate D-glyceraldehyde-3-phosphate-lyase (rxn03884_c0), EC 4.1.2.-, 4.1.2.14
   2-Keto-3-deoxy-6-phosphogluconate → Pyruvate + Glyceraldehyde3-phosphate  (cytosol)
   Genes: bin32.fa_assembly.RAST.CDS.172
   Rhea 17092, 17090; KEGG R05605; MetaNetX MNXR97897

2. 2-dehydro-3-deoxy-D-gluconate D-glyceraldehyde-lyase (pyruvate-forming) (rxn15750_c0), EC 4.1.2.-, 4.1.2.51
   2-keto-3-deoxygluconate ⇌ Pyruvate + D-Glyceraldehyde  (cytosol)
   Genes: bin32.fa_assembly.RAST.CDS.172
   Rhea 35586; KEGG R08570; MetaNetX MNXR139622

3. 2-deoxy-D-ribose-5-phosphate acetaldehyde-lyase (D-glyceraldehyde-3-phosphate-forming) (rxn00784_c0), EC 4.1.2.4
   deoxyribose-5-phosphate ⇌ Acetaldehyde + Glyceraldehyde3-phosphate  (cytosol)
   Genes: bin32.fa_assembly.RAST.CDS.280 and bin32.fa_assembly.RAST.CDS.280_mRNA
   KEGG R01066; MetaNetX MNXR141859, MNXR97787

4. Sedoheptulose-7-phosphate:D-glyceraldehyde-3-phosphate glycolaldehyde transferase (rxn01200_c0), EC 2.2.1.1
   Glyceraldehyde3-phosphate + Sedoheptulose7-phosphate ⇌ ribose-5-phosphate + D-Xylulose5-phosphate  (cytosol)
   Genes: bin32.fa_assembly.RAST.CDS.1033_mRNA and bin32.fa_assembly.RAST.CDS.1033
   Rhea 10511; KEGG R01641; MetaNetX MNXR107105

5. D-ribose-5-phosphate aldose-ketose-isomerase (rxn00777_c0), EC 5.3.1.6
   ribose-5-phosphate ⇌ D-Ribulose5-phosphate  (cytosol)
   Genes: bin32.fa_assembly.RAST.CDS.2282 and bin32.fa_assembly.RAST.CDS.2282_mRNA
   Rhea 14660; KEGG R01056; MetaNetX MNXR106809

6. D-Ribulose-5-phosphate 3-epimerase (rxn01116_c0), EC 5.1.3.1
   D-Ribulose5-phosphate ⇌ D-Xylulose5-phosphate  (cytosol)
   Genes: bin32.fa_assembly.RAST.CDS.1406_mRNA and bin32.fa_assembly.RAST.CDS.1406
   Rhea 13680; KEGG R01529; MetaNetX MNXR104083

7. ATP:D-ribose-5-phosphate diphosphotransferase (rxn00770_c0), EC 2.7.6.1
   ATP + ribose-5-phosphate ⇌ AMP + H+ + PRPP  (cytosol)
   Genes: bin32.fa_assembly.RAST.CDS.976_mRNA and bin32.fa_assembly.RAST.CDS.976
   Rhea 15612; KEGG R01049; MetaNetX MNXR106802

8. D-Ribose 1,5-phosphomutase (rxn00778_c0), EC 5.4.2.2, 5.4.2.7
   Ribose 1-phosphate ⇌ ribose-5-phosphate  (cytosol)
   Genes: bin32.fa_assembly.RAST.CDS.1130_mRNA and bin32.fa_assembly.RAST.CDS.1130
   Rhea 18796; KEGG R01057; MetaNetX MNXR106810

9. 2-Deoxy-D-ribose 1-phosphate 1,5-phosphomutase (rxn01986_c0), EC 5.4.2.7
   deoxyribose-1-phosphate ⇌ deoxyribose-5-phosphate  (cytosol)
   Genes: bin32.fa_assembly.RAST.CDS.1130_mRNA and bin32.fa_assembly.RAST.CDS.1130
   KEGG R02749; MetaNetX MNXR141960, MNXR138715

10. sedoheptulose-7-phosphate:D-glyceraldehyde-3-phosphate glyceronetransferase (rxn01333_c0), EC 2.2.1.2
   D-fructose-6-phosphate + D-Erythrose4-phosphate → Glyceraldehyde3-phosphate + Sedoheptulose7-phosphate  (cytosol)
   Rhea 17056; KEGG R08575, R01827; MetaNetX MNXR104715, MNXR138846